EMBL GEMs Mesoflavibacter zeaxanthinifaciens DSM 18436: Starch and sucrose metabolism
Organism: Mesoflavibacter zeaxanthinifaciens DSM 18436
3 reactions and 3 genes.
The model file names no subsystems; reactions are grouped by the subsystem or pathway that their identifiers have in BiGG, VMH, KEGG or MetaCyc, so a group may be only a fragment of its pathway.

1. Alpha glucosidase, EC 3.2.1.20
   H2O + Maltose => 2 D-Glucose  (cytosol)
   Genes: WP_027880960.1

2. Maltose phosphorylase, EC 2.4.1.8
   Maltose + Phosphate => D-Glucose + Beta D Glucose 1 phosphate  (cytosol)
   Genes: WP_027880958.1

3. Alpha,alpha-trehalase, EC 3.2.1.28
   H2O + Trehalose => 2 D-Glucose  (extracellular space)
   Genes: WP_036227640.1